AGORA2 Escherichia coli CUMT8: genome-scale metabolic model of Escherichia coli CUMT8 (version 2.01)
AGORA2 reconstructs the metabolism of human-associated microbes: drafts from KBase/ModelSEED refined with the DEMETER pipeline (Heinken et al. 2023, PMID 36658342).

The model has 3608 reactions, 3122 metabolites and 1387 genes. Metabolites by compartment: cytosol 2002, extracellular space 560, periplasm 560.

Subsystems (reactions, genes):
- Transport, periplasmatic: 1150, 0
- Exchange/demand reaction: 581, 111
- Glycerophospholipid metabolism: 204, 73
- Drug metabolism: 183, 3
- Fatty acid synthesis: 133, 13
- Nucleotide interconversion: 86, 72
- Arginine and proline metabolism: 44, 65
- Cell wall biosynthesis: 40, 38
- Reactions with no subsystem: 39, 18
- Glycolysis/gluconeogenesis: 38, 67
- Pyruvate metabolism: 35, 70
- Xenobiotics metabolism: 35, 39
- Phenylalanine metabolism: 34, 40
- Valine, leucine, and isoleucine metabolism: 33, 37
- Pentose and glucuronate interconversions: 32, 48
- Fructose and mannose metabolism: 32, 54
- Pentose phosphate pathway: 31, 41
- Lipopolysaccharide biosynthesis: 31, 29
- Methionine and cysteine metabolism: 29, 40
- Folate metabolism: 29, 32
- Ubiquinone and other terpenoid-quinone biosynthesis: 28, 17
- Starch and sucrose metabolism: 27, 34
- Citric acid cycle: 25, 36
- Flavonoid, isoflavonoid, and polyphenol metabolism: 24, 23
- Pyrimidine synthesis: 23, 22
- Glycine, serine, alanine, and threonine metabolism: 22, 38
- Vitamin B12 metabolism: 22, 16
- Fatty acid oxidation: 21, 20
- Glyoxylate and dicarboxylate metabolism: 20, 42
- Lysine metabolism: 20, 23
- Terpenoid backbone biosynthesis: 20, 16
- Tyrosine metabolism: 19, 31
- Biotin metabolism: 19, 12
- NAD metabolism: 19, 25
- Propanoate metabolism: 18, 37
- Tryptophan metabolism: 18, 26
- Peptide metabolism: 18, 10
- Purine catabolism: 17, 23
- Miscellaneous: 17, 32
- Galactose metabolism: 17, 26
- Pyrimidine catabolism: 16, 18
- Aminosugar metabolism: 16, 29
- Histidine metabolism: 16, 19
- Vitamin B6 metabolism: 15, 18
- Vitamin B2 metabolism: 15, 19
- Thiamine metabolism: 15, 22
- CoA synthesis: 13, 11
- Glutamate metabolism: 13, 22
- Sulfur metabolism: 13, 22
- Purine synthesis: 13, 14
- Alanine and aspartate metabolism: 12, 18
- Glutathione metabolism: 11, 25
- Inositol phosphate metabolism: 11, 10
- Sphingolipid metabolism: 10, 6
- Butanoate metabolism: 9, 8
- Urea cycle: 9, 20
- Heme synthesis: 9, 11
- Ascorbate and aldarate metabolism: 8, 9
- Beta-alanine metabolism: 8, 19
- Nitrogen metabolism: 7, 6
- Aminobenzoate degradation: 6, 9
- Bile acid metabolism: 6, 2
- Plant polysaccharide degradation: 6, 6
- Nucleotide sugar metabolism: 6, 8
- N-glycan degradation: 6, 5
- Others: 6, 8
- Vitamin A metabolism: 6, 11
- Methane metabolism: 5, 6
- O-glycan degradation: 5, 2
- Nucleotide salvage pathway: 4, 6
- Phenylpropanoid biosynthesis: 4, 2
- Cholesterol metabolism: 4, 3
- Squalene and cholesterol synthesis: 4, 7
- Geraniol degradation: 4, 9
- Zeatin biosynthesis: 3, 3
- Fluorobenzoate degradation: 3, 1
- Benzoate degradation: 3, 2
- Tetrahydrobiopterin metabolism: 3, 2
- Fatty acid biosynthesis: 3, 2
- ROS detoxification: 3, 9
- Toluene degradation: 2, 3
- Atrazine degradation: 2, 2
- Oxidative phosphorylation: 2, 3
- Steroid metabolism: 2, 4
- Biosynthesis of siderophore group nonribosomal peptides: 2, 2
- Polyketide sugar unit biosynthesis: 2, 1
- Primary amine metabolism: 2, 2
- Diterpenoid biosynthesis: 2, 1
- tRNA Charging: 2, 3
- Bile acid synthesis: 2, 9
- Taurine and hypotaurine metabolism: 2, 7
- Histone phosphorylation: 2, 5
- Limonene and pinene degradation: 2, 3
- Naphthalene degradation: 2, 2
- CoA catabolism: 2, 3
- Carbon fixation pathways in prokaryotes: 1, 4
- Glycine, serine and threonine metabolism: 1, 1
- Transport, extracellular: 1, 0
- C5-branched dibasic acid metabolism: 1, 2
- Nicotine degradation: 1, 1
- Heparan sulfate degradation: 1, 2
- Inorganic ion metabolism: 1, 1
- Glycosphingolipid metabolism: 1, 1
- Arachidonic acid metabolism: 1, 2
- D-Arginine and D-ornithine metabolism: 1, 2
- Cyanoamino acid metabolism: 1, 3
- Lipoate metabolism: 1, 2
- Carbon fixation in photosynthetic organisms: 1, 1
- Isoquinoline alkaloid biosynthesis: 1, 1
- Selenoamino acid metabolism: 1, 3
- Unassigned: 1, 6